AGORA2 Escherichia coli DEC2E: Nucleotide sugar metabolism
Organism: Escherichia coli DEC2E
6 reactions and 9 genes.

- D-Glucose 1-phosphate + GTP + proton => GDP-glucose + Diphosphate in the cytosol. GTP:alpha-D-glucose-1-phosphate guanylyltransferase, encoded by BD19_RS18900 or WP_000011611.1.
- CDP-3,6-dideoxy-D-glucose <=> CDP-3,6-dideoxy-D-mannose in the cytosol. CDP-3,6-dideoxy-D-glucose 2-epimerase, encoded by BD19_RS03760.
- ADP + D-Glucose 1-phosphate + proton <=> ADP alpha-D-glucoside(2-) + hydrogenphosphate in the cytosol. ADP:glucose-1-phosphate adenylyltransferase, encoded by WP_001090368.1.
- dTTP + D-Glucose 1-phosphate + proton => dTDP-glucose(2-) + Diphosphate in the cytosol. Glucose-1-Phosphate Thymidylyltransferase (EC 2.7.7.24), encoded by BD19_RS03745.
- dTDP-glucose(2-) => dTDP-4-dehydro-6-deoxy-alpha-D-glucose(2-) + Water in the cytosol. DTDPglucose 4, 6-Dehydratase (EC 4.2.1.46), encoded by BD19_RS03750 or WP_001226620.1.
- ATP + alpha-D-Ribose 5-phosphate <=> ADP + proton + D-Ribose 1,5-bisphosphate in the cytosol. ATP:D-ribose-5-phosphate 1-phosphotransferase, encoded by BD19_RS17415 or WP_000068076.1.

Genes: BD19_RS18900, WP_000011611.1, BD19_RS03760, WP_001090368.1, BD19_RS03745, BD19_RS17415, WP_000068076.1, BD19_RS03750, WP_001226620.1